Inorganic Ion Transport and Metabolism in an organism or community that the file does not name
Subsystem of NT5014 (franciscozorrilla/melanie_screen_GEMs), a genome-scale metabolic model of an organism or community that the file does not name. It holds 55 reactions and 18 genes.
The model file names no subsystems; reactions are grouped by the subsystem or pathway that their identifiers have in BiGG, VMH, KEGG or MetaCyc, so a group may be only a fragment of its pathway.

1. Arsenate reductase (ASR), EC 1.20.4.1
   Arsenate + 2 Reduced glutathione => Arsenite + Oxidized glutathione + H2O  (cytosol)
   Genes: NZ_DS499580_1_389

2. Cadmium (+2) transport in via permease (no H+) (CD2tpp)
   Cadmium [periplasm] => Cadmium [cytosol]
   Genes: NZ_DS499580_1_263

3. Chloride transport out via proton antiport (2:1) (periplasm) (CLt3_2pp)
   H+ [cytosol] + 2 Chloride [periplasm] => 2 Chloride [cytosol] + H+ [periplasm]
   Genes: NZ_DS499581_1_120

4. Cobalt transport in via permease (no H+) (COBALT2tpp)
   Co2+ [periplasm] => Co2+ [cytosol]
   Genes: NZ_DS499580_1_263

5. Cuprous Oxidase (Cu+1) (CU1Opp), EC 1.16.3
   4 Cu+ + 4 H+ + O2 => 4 Cu2+ + 2 H2O  (periplasm)

6. Copper transport in via permease (no H+) (CU2tpp)
   Cu2+ [periplasm] => Cu2+ [cytosol]
   Genes: NZ_DS499580_1_263

7. Copper (Cu+2) ABC transporter (periplasm) (CU2abcpp), EC 3.6.3.4
   ATP [cytosol] + Cu2+ [cytosol] + H2O [cytosol] => ADP [cytosol] + H+ [cytosol] + Phosphate [cytosol] + Cu2+ [periplasm]

8. Enterobactin hydrolase (ENTERHpp)
   H2O [cytosol] + Enterochelin [periplasm] => 2-3-dihydroxybenzoylserine trimer [periplasm]

9. 23dhbsz secretion (DHBSZ3tex)
   2-3-dihydroxybenzoylserine trimer [periplasm] => 2-3-dihydroxybenzoylserine trimer [extracellular space]

10. FMNH2-dependent monooxygenase (methanesulfonate) (FDMO2), EC 1.14.14.5
   Reduced FMN + Methanesulfonate + O2 => Formaldehyde + FMN + H+ + H2O + Sulfite  (cytosol)

11. Iron (II) transport via ABC system (periplasm) (FE2abcpp)
   ATP [cytosol] + H2O [cytosol] + Fe2+ [periplasm] => ADP [cytosol] + Fe2+ [cytosol] + H+ [cytosol] + Phosphate [cytosol]
   Genes: NZ_DS499577_1_263 or NZ_DS499579_1_254

12. Iron (+2) transport in via permease (no H+) (FE2tpp)
   Fe2+ [periplasm] => Fe2+ [cytosol]
   Genes: NZ_DS499580_1_263

13. Iron transport from ferric-dicitrate via ABC system (periplasm) (FE3DCITabcpp)
   ATP [cytosol] + H2O [cytosol] + Fe(III)dicitrate [periplasm] => ADP [cytosol] + 2 Citrate [cytosol] + Fe3+ [cytosol] + H+ [cytosol] + Phosphate [cytosol]
   Genes: NZ_DS499579_1_142

14. Ferric-dicitrate transport via ABC system (periplasm) (FE3HOXabcpp)
   ATP [cytosol] + H2O [cytosol] + Fe(III)hydroxamate [periplasm] => ADP [cytosol] + Fe(III)hydroxamate [cytosol] + H+ [cytosol] + Phosphate [cytosol]
   Genes: NZ_DS499579_1_142

15. Fe(III)hydroxamate reductase (FE3HOXR2)
   2 Fe(III)hydroxamate + Reduced FMN => 2 Fe2+ + 2 Fe(III)hydoxamate, unloaded + FMN + 2 H+  (cytosol)

16. Fe(III)hydroxamate unloaded secretion (FE3HOXUtex)
   Fe(III)hydoxamate, unloaded [cytosol] + H+ [periplasm] => H+ [cytosol] + Fe(III)hydoxamate, unloaded [periplasm]

17. Fe(III)hydroxamate unloaded secretion (extracellular) (FE3HOXUtpp)
   Fe(III)hydoxamate, unloaded [periplasm] + H+ [periplasm] => H+ [cytosol] + Fe(III)hydoxamate, unloaded [extracellular space]

18. Fe-enterobactin transport via ABC system (periplasm) (FEENTERabcpp), EC 3.6.3.34
   ATP [cytosol] + H2O [cytosol] + Fe-enterobactin [periplasm] => ADP [cytosol] + Fe-enterobactin [cytosol] + H+ [cytosol] + Phosphate [cytosol]
   Genes: NZ_DS499579_1_142 or NZ_DS499580_1_58 or (NZ_DS499579_1_142 and NZ_DS499580_1_58)

19. Enterochelin Esterase (Fe containing) (ENTERES2)
   Fe-enterobactin + 3 H2O => 3 2,3-dihydroxybenzoylserine + Fe3+ + 3 H+  (cytosol)

20. Fe-enterobactin reduction (Fe(III)-unloading) (FEENTERR1)
   FADH2 + 2 Fe-enterobactin => 2 Enterochelin + FAD + 2 Fe2+ + 2 H+  (cytosol)

21. Glycosyl transferase (ENTERGLCT1)
   Enterochelin + UDPglucose => H+ + UDP + Enterobactin monoglycosylated  (cytosol)

22. Glycosyl transferase (ENTERGLCT2)
   UDPglucose + Enterobactin monoglycosylated => H+ + UDP + Salmochelin-S4  (cytosol)

23. Fe-enterobactin reduction (Fe(III)-unloading) (FEENTERR2)
   2 Fe-enterobactin + Reduced FMN => 2 Enterochelin + 2 Fe2+ + FMN + 2 H+  (cytosol)

24. Fe-enterobactin reduction (Fe(III)-unloading) (FEENTERR3)
   2 Fe-enterobactin + Reduced riboflavin => 2 Enterochelin + 2 Fe2+ + 2 H+ + Riboflavin  (cytosol)

25. Enterochelin transport (secretion periplasm) (FEENTERtex)
   Enterochelin [periplasm] + H+ [periplasm] => H+ [cytosol] + Enterochelin [extracellular space]

26. Ferroxidase (FEROpp), EC 1.16.3.1
   4 Fe2+ + 4 H+ + O2 => 4 Fe3+ + 2 H2O  (periplasm)

27. Iron (III) transport via ABC system (periplasm to cytoplasm) (FE3abcpp), EC 3.6.3.30
   ATP [cytosol] + H2O [cytosol] + Fe3+ [periplasm] => ADP [cytosol] + Fe3+ [cytosol] + H+ [cytosol] + Phosphate [cytosol]
   Genes: NZ_DS499577_1_428

28. Magnesium (Mg+2) transport in/out via proton antiport (periplasm) (MG2t3_2pp)
   2 H+ [cytosol] + Magnesium [periplasm] <=> Magnesium [cytosol] + 2 H+ [periplasm]

29. Magnesium (Mg+2) ABC transporter (ubtake, periplasm) (MG2uabcpp), EC 3.6.3.2
   ATP [cytosol] + H2O [cytosol] + Magnesium [periplasm] => ADP [cytosol] + H+ [cytosol] + Magnesium [cytosol] + Phosphate [cytosol]
   Genes: NZ_DS499580_1_214

30. Molybdate transport via ABC system (periplasm) (MOBDabcpp), EC 3.6.3.29
   ATP [cytosol] + H2O [cytosol] + Molybdate [periplasm] => ADP [cytosol] + H+ [cytosol] + Molybdate [cytosol] + Phosphate [cytosol]
   Genes: NZ_DS499579_1_335 or NZ_DS499581_1_87

31. Nitrious oxide transport (diffusion) (N2Otpp)
   Nitrous oxide [periplasm] <=> Nitrous oxide [cytosol]
   Genes: none (spontaneous)

32. Sodium proton antiporter (H:NA is 2) (periplasm) (NAt3_2pp)
   Sodium [cytosol] + 2 H+ [periplasm] => 2 H+ [cytosol] + Sodium [periplasm]
   Genes: NZ_DS499581_1_28

33. Sodium transport out via proton antiport (cytoplasm to periplasm) (NAt3pp)
   Sodium [cytosol] + H+ [periplasm] => H+ [cytosol] + Sodium [periplasm]
   Genes: NZ_DS499577_1_167

34. Ammonia reversible transport (periplasm) (NH4tpp)
   Ammonium [periplasm] <=> Ammonium [cytosol]
   Genes: none (spontaneous)

35. Nickel transport via ABC system (uptake, periplasm) (NI2uabcpp), EC 3.6.3.24
   ATP [cytosol] + H2O [cytosol] + Nickel [periplasm] => ADP [cytosol] + H+ [cytosol] + Nickel [cytosol] + Phosphate [cytosol]
   Genes: NZ_DS499579_1_335

36. NO transport (diffusion) (NOtpp)
   Nitric oxide [periplasm] <=> Nitric oxide [cytosol]
   Genes: none (spontaneous)

37. O2 transport via diffusion (periplasm) (O2tpp)
   O2 [periplasm] <=> O2 [cytosol]
   Genes: none (spontaneous)

38. Phosphate transport via ABC system (uptake, periplasm) (PIuabcpp), EC 3.6.3.27
   ATP [cytosol] + H2O [cytosol] + Phosphate [periplasm] => ADP [cytosol] + H+ [cytosol] + 2 Phosphate [cytosol]
   Genes: NZ_DS499577_1_228

39. Salmochelin S4 Fe III transport via ABC system periplasm (SALCHS4FEabcpp)
   ATP [cytosol] + H2O [cytosol] + Salmochelin-S4-Fe-III [periplasm] => ADP [cytosol] + H+ [cytosol] + Phosphate [cytosol] + Salmochelin-S4-Fe-III [cytosol]
   Genes: NZ_DS499579_1_142 or NZ_DS499580_1_58

40. Salmochelin S4 Fe III reduction Fe III unloading (SALCHS4FER1)
   FADH2 + 2 Salmochelin-S4-Fe-III => FAD + 2 Fe2+ + 2 H+ + 2 Salmochelin-S4  (cytosol)

41. Salmochelin S4 Fe III reduction Fe III unloading (SALCHS4FER2)
   Reduced FMN + 2 Salmochelin-S4-Fe-III => 2 Fe2+ + FMN + 2 H+ + 2 Salmochelin-S4  (cytosol)

42. Salmochelin S4 Fe III reduction Fe III unloading (SALCHS4FER3)
   Reduced riboflavin + 2 Salmochelin-S4-Fe-III => 2 Fe2+ + 2 H+ + Riboflavin + 2 Salmochelin-S4  (cytosol)

43. Salmochelin s4 hydrolase (SALCHS4Hpp)
   H2O + Salmochelin-S4 => Salmochelin-S2  (periplasm)

44. Salmochelin s2 secretion (SALCHS2tex)
   Salmochelin-S2 [periplasm] => Salmochelin-S2 [extracellular space]

45. Salmochelin S4 transport secretion periplasm (SALCHS4tex)
   H+ [periplasm] + Salmochelin-S4 [periplasm] => H+ [cytosol] + Salmochelin-S4 [extracellular space]

46. Sulfate transport via ABC system (periplasm) (SULabcpp), EC 3.6.3.25
   ATP [cytosol] + H2O [cytosol] + Sulfate [periplasm] => ADP [cytosol] + H+ [cytosol] + Phosphate [cytosol] + Sulfate [cytosol]
   Genes: NZ_DS499579_1_335 or NZ_DS499581_1_87

47. Thiosulfate transport via ABC system (periplasm) (TSULabcpp), EC 3.6.3.25
   ATP [cytosol] + H2O [cytosol] + Thiosulfate [periplasm] => ADP [cytosol] + H+ [cytosol] + Phosphate [cytosol] + Thiosulfate [cytosol]
   Genes: NZ_DS499579_1_335 or NZ_DS499581_1_87

48. Potassium transport in via proton symport (periplasm) (Kt2pp)
   H+ [periplasm] + Potassium [periplasm] => H+ [cytosol] + Potassium [cytosol]
   Genes: NZ_DS499579_1_45

49. Potassium transport out via proton antiport (periplasm) (Kt3pp)
   Potassium [cytosol] + H+ [periplasm] => H+ [cytosol] + Potassium [periplasm]

50. Manganese (Mn+2) transport out via proton antiport (periplasm) (MN2t3pp)
   Mn2+ [cytosol] + H+ [periplasm] => H+ [cytosol] + Mn2+ [periplasm]

51. Manganese transport in via permease (no H+) (MN2tpp)
   Mn2+ [periplasm] => Mn2+ [cytosol]
   Genes: NZ_DS499580_1_263

52. Manganese Mn2 transport via ABC system periplasm (MNabc_1), EC 3.6.3.35
   ATP [cytosol] + H2O [cytosol] + Mn2+ [periplasm] => ADP [cytosol] + H+ [cytosol] + Mn2+ [cytosol] + Phosphate [cytosol]
   Genes: NZ_DS499579_1_335

53. Zinc (Zn+2) ABC transporter, efflux (periplasm) (ZN2abcpp), EC 3.6.3.5
   ATP [cytosol] + H2O [cytosol] + Zinc [cytosol] => ADP [cytosol] + H+ [cytosol] + Phosphate [cytosol] + Zinc [periplasm]
   Genes: NZ_DS499580_1_221

54. Zinc transport in via permease (no H+) (ZN2tpp)
   Zinc [periplasm] => Zinc [cytosol]
   Genes: NZ_DS499580_1_263

55. Zinc (Zn+2) transport via ABC system (periplasm) (ZNabcpp), EC 3.6.3.5
   ATP [cytosol] + H2O [cytosol] + Zinc [periplasm] => ADP [cytosol] + H+ [cytosol] + Phosphate [cytosol] + Zinc [cytosol]
   Genes: NZ_DS499577_1_428 or NZ_DS499577_1_55 or NZ_DS499579_1_238 or NZ_DS499579_1_335